Path2Models BMID000000140845: Glyoxylate and dicarboxylate metabolism
Organism: Bartonella henselae (strain ATCC 49882 / Houston 1)
9 reactions and 9 genes.
The model assigns no subsystems; reactions are grouped by the KEGG pathway of their KEGG reaction, so a group may be only a fragment of its pathway. Arrows are two-way because the pipeline did not curate directions.

reaction | equation | compartment | EC | gene rule | PMID
isocitrate hydro-lyase (cis-aconitate-forming) | H2O + cis-aconitate(3-) ⇌ isocitrate(3-) | intracellular | 4.2.1.3 | BH01160 | -
citrate hydro-lyase (cis-aconitate-forming) | H2O + cis-aconitate(3-) ⇌ citrate | intracellular | 4.2.1.3, 4.2.1.4 | BH01160 | -
acetyl-CoA:oxaloacetate C-acetyltransferase (thioester-hydrolysing) | H2O + acetyl-CoA(4-) + oxaloacetate ⇌ H(+) + CoA + citrate | intracellular | 2.3.3.1, 2.3.3.3, 4.1.3.7 | BH06380 | -
L-Glutamate:ammonia ligase (ADP-forming) | H(+) + L-glutamine zwitterion + ADP + phosphate ⇌ NH4(+) + ATP + L-glutamate | intracellular | 6.3.1.2 | BH03890 or BH10160 | -
glycine synthase | glycine + (6S)-5,6,7,8-tetrahydrofolate + NAD(+) ⇌ NADH(2-) + CO(2) + NH4(+) + (6R)-5,10-methylenetetrahydrofolate | intracellular | 1.4.4.2, 1.8.1.4, 2.1.2.10 | BH12830 or BH12840 | -
5,10-Methylenetetrahydrofolate:glycine hydroxymethyltransferase | (6R)-5,10-methylenetetrahydrofolate + H2O + glycine ⇌ L-serine + (6S)-5,6,7,8-tetrahydrofolate | intracellular | 2.1.2.1 | BH07540 or BH12840 | -
L-Serine:glyoxylate aminotransferase | L-serine + glyoxylate ⇌ glycine + 3-hydroxypyruvate | intracellular | 2.6.1.45 | BH07540 | -
(S)-malate:NAD+ oxidoreductase | H(+) + NADH(2-) + oxaloacetate ⇌ NAD(+) + (S)-malate | intracellular | 1.1.1.299, 1.1.1.37, 1.1.1.38 | BH16570 | -
4-hydroxy-2-oxoglutarate glyoxylate-lyase (pyruvate-forming) | pyruvate + glyoxylate ⇌ 4-hydroxy-2-oxoglutarate(2-) | intracellular | 4.1.1.3, 4.1.2.14, 4.1.3.16 | BH12770 | -

Genes: BH01160, BH06380, BH16570, BH03890, BH10160, BH07540, BH12840, BH12770, BH12830